One subsystem of E. coli iJR904 (bioasp/meneco-pp), a genome-scale metabolic model of an organism or community that the file does not name: 161 reactions.
The model file names no subsystems; reactions are grouped by the subsystem or pathway that their identifiers have in BiGG, VMH, KEGG or MetaCyc, so a group may be only a fragment of its pathway.

reaction | equation | compartment | EC | gene rule | PMID
2-dehydro-D-gluconate reductase (NADH) | 2-Dehydro-D-gluconate + H+ + NADH -> D-Gluconate + NAD+ | cytosol | - | - | -
5-dehydro-D-gluconate reductase | 5-Dehydro-D-gluconate + H+ + NADPH <-> NADP+ + D-Gluconate | cytosol | 1.1.1, 1.1.1.69 | - | -
Gluconokinase | ATP C10H12N5O13P3 + D-Gluconate -> ADP C10H12N5O10P2 + H+ + 6-Phospho-D-gluconate | cytosol | 2.7.1.12 | - | -
3-hydroxycinnamate hydroxylase | 3-hydroxycinnamic acid + H+ + NADH + O2 -> 2,3-dihydroxicinnamic acid + H2O + NAD+ | cytosol | 1.14.13.127 | - | -
2,3-dihydroxycinnamate 1,2-dioxygenase | 2,3-dihydroxicinnamic acid + O2 -> H+ + 2-hydroxy-6-ketononatrienedioate | cytosol | 1.13.11.16 | - | -
2-hydroxy-6-ketononotrienedioate hydrolase | H2O + 2-hydroxy-6-ketononatrienedioate -> H+ + 2-Oxopent-4-enoate + Fumarate | cytosol | 3.7.1.14 | - | -
2-oxopent-4-enoate hydratase | H2O + 2-Oxopent-4-enoate -> 4-Hydroxy-2-oxopentanoate | cytosol | 4.2.1.80 | - | -
4-hydroxy-2-oxopentanoate aldolase | 4-Hydroxy-2-oxopentanoate -> Pyruvate + Acetaldehyde | cytosol | 4.1.2, 4.1.2.n4, 4.1.3.39 | - | -
Aldehyde dehydrogenase (acetaldehyde, NAD) | Acetaldehyde + H2O + NAD+ -> Acetate + 2 H+ + NADH | cytosol | 1.2.1.3, 1.2.1.5 | - | -
Aldehyde dehydrogenase (acetaldehyde, NADP) | Acetaldehyde + H2O + NADP+ -> Acetate + 2 H+ + NADPH | cytosol | 1.2.1.-, 1.2.1.4, 1.2.1.5 | - | -
2-dehydro-3-deoxy-6-phosphogalactonate aldolase | 2-Dehydro-3-deoxy-D-galactonate 6-phosphate <-> Pyruvate + Glyceraldehyde 3-phosphate | cytosol | 4.1.2.21, 4.1.2.55 | - | -
Tagatose-bisphosphate aldolase | tagdp-D <-> Glyceraldehyde 3-phosphate + Dihydroxyacetone phosphate | cytosol | 4.1.2.40 | - | -
L-fuculose 1-phosphate aldolase | L-Fuculose 1-phosphate <-> lald-L + Dihydroxyacetone phosphate | cytosol | 4.1.2.17 | - | -
Glycerol-3-phosphate dehydrogenase (NADP) | Glycerol 3-phosphate + NADP+ <-> H+ + NADPH + Dihydroxyacetone phosphate | cytosol | 1.1.1.94 | - | -
Rhamnulose-1-phosphate aldolase | L-Rhamnulose 1-phosphate <-> lald-L + Dihydroxyacetone phosphate | cytosol | 4.1.2.19 | - | -
Lactaldehyde dehydrogenase | H2O + lald-L + NAD+ -> 2 H+ + lac-L + NADH | cytosol | 1.2.1.22 | - | -
Lacaldehyde reductase (S-propane-1,2-diol forming) | H+ + lald-L + NADH <-> (S)-Propane-1,2-diol + NAD+ | cytosol | 1.1.1.77 | - | -
3-(3-hydroxy-phenyl)propionate hydroxylase | 3-(3-hydroxy-phenyl)propionate + H+ + NADH + O2 -> H2O + NAD+ + 3-(2,3-Dihydroxyphenyl)propanoate | cytosol | 1.14.13.127 | - | -
Arabinose-5-phosphate isomerase | ru5p-D <-> D-Arabinose 5-phosphate | cytosol | 5.3.1.13 | - | -
Alpha-amylase (periplasm) | 1,4-alpha-D-glucan -> Maltohexaose | periplasm | - | - | -
Acetyl-CoA:acetoacetyl-CoA transferase | Acetoacetate + Acetyl-CoA -> Acetate + Acetoacetyl-CoA | cytosol | 2.8.3.8, 2.8.3.9 | - | -
N-acetylmuramate 6-phosphate hydrolase | N-acetylmuramate 6-phosphate + H2O -> lac-D + N-Acetyl-D-glucosamine 6-phosphate | cytosol | 4.2.1.126 | - | -
N-acetylglucosamine-6-phosphate deacetylase | N-Acetyl-D-glucosamine 6-phosphate + H2O -> Acetate + D-Glucosamine 6-phosphate | cytosol | 3.5.1.25 | - | -
Glucosamine-6-phosphate deaminase | D-Glucosamine 6-phosphate + H2O -> Ammonium + D-Fructose 6-phosphate | cytosol | 3.5.99.6 | - | -
Allulose 6-phosphate epimerase | Allulose 6-phosphate <-> D-Fructose 6-phosphate | cytosol | 5.1.3, 5.1.3.- | - | -
Mannitol-1-phosphate 5-dehydrogenase | D-Mannitol 1-phosphate + NAD+ <-> H+ + D-Fructose 6-phosphate + NADH | cytosol | 1.1.1.17 | - | -
Mannose-6-phosphate isomerase | D-Mannose 6-phosphate <-> D-Fructose 6-phosphate | cytosol | 5.3.1.8 | - | -
Sorbitol-6-phosphate dehydrogenase | NAD+ + D-Sorbitol 6-phosphate <-> H+ + D-Fructose 6-phosphate + NADH | cytosol | 1.1.1.140 | - | -
N-acetylmannosamine 6-phosphate epimerase | N-Acetyl-D-mannosamine 6-phosphate <-> N-Acetyl-D-glucosamine 6-phosphate | cytosol | 5.1.3.9 | - | -
N-Acetylneuraminate lyase | N-Acetylneuraminate -> Pyruvate + N-Acetyl-D-mannosamine | cytosol | 4.1.3.3 | - | -
Adenosine hydrolase | Adenosine + H2O -> rib-D + Adenine | cytosol | 3.2.2.1, 3.2.2.7, 3.2.2.8 | - | -
Ribokinase | ATP C10H12N5O13P3 + rib-D -> ADP C10H12N5O10P2 + H+ + Alpha-D-Ribose 5-phosphate | cytosol | 2.7.1.15 | - | -
Phosphopentomutase | Alpha-D-Ribose 1-phosphate <-> Alpha-D-Ribose 5-phosphate | cytosol | 5.4.2, 5.4.2.2, 5.4.2.7 | - | -
Alcohol dehydrogenase (glycerol) | D-Glyceraldehyde + H+ + NADH <-> NAD+ + Glycerol | cytosol | 1.1.1.21, 1.1.1.72 | - | -
Glycerol dehydrogenase | Glycerol + NAD+ -> H+ + Dihydroxyacetone + NADH | cytosol | 1.1.1.6 | - | -
Glycerol kinase | ATP C10H12N5O13P3 + Glycerol -> ADP C10H12N5O10P2 + H+ + Glycerol 3-phosphate | cytosol | 2.7.1.30 | - | -
Glycerol-3-phosphatase | Glycerol 3-phosphate + H2O -> Phosphate + Glycerol | cytosol | 3.1.3.2, 3.1.3.21 | - | -
Aldehyde dehydrogenase (butanal, NAD) | Butanal C4H8O + H2O + NAD+ -> Butyrate (n-C4:0) + 2 H+ + NADH | cytosol | - | - | -
Acetyl-CoA:butyrate-CoA transferase | Acetyl-CoA + Butyrate (n-C4:0) -> Acetate + Butanoyl-CoA | cytosol | 2.8.3.8 | - | -
Allose kinase | all-D + ATP C10H12N5O13P3 -> ADP C10H12N5O10P2 + H+ + D-Allose 6-phosphate | cytosol | 2.7.1.55 | - | -
Allose 6-phosphate isomerase | D-Allose 6-phosphate <-> Allulose 6-phosphate | cytosol | 5.3.1.6 | - | -
Allantoate amidohydrolase | Allantoate + 2 H2O + 2 H+ -> (-)-Ureidoglycolate + CO2 + 2 Ammonium | cytosol | 3.5.3.9 | - | -
Ureidoglycolate dehydrogenase | NAD+ + (-)-Ureidoglycolate -> H+ + Oxalureate + NADH | cytosol | 1.1.1.154, 1.1.1.350 | - | -
Altronate hydrolase | D-Altronate -> 2-Dehydro-3-deoxy-D-gluconate + H2O | cytosol | 4.2.1.7 | - | -
2-dehydro-3-deoxygluconokinase | 2-Dehydro-3-deoxy-D-gluconate + ATP C10H12N5O13P3 -> ADP C10H12N5O10P2 + 2-Dehydro-3-deoxy-D-gluconate 6-phosphate + H+ | cytosol | 2.7.1.178, 2.7.1.45 | - | -
L-arabinose isomerase | arab-L <-> rbl-L | cytosol | 5.3.1.4, 5.3.1.5 | - | -
L-ribulokinase (L-ribulose) | ATP C10H12N5O13P3 + rbl-L -> ADP C10H12N5O10P2 + H+ + ru5p-L | cytosol | 2.7.1.16 | - | -
L-ribulose-phosphate 4-epimerase | ru5p-L <-> xu5p-D | cytosol | 5.1.3.4 | - | -
L-ascorbate 6-phosphate lactonase | L-ascorbate-6-phosphate + H2O -> H+ + 3-keto-L-gulonate-6-phosphate | cytosol | 3.1.1, 3.1.1.- | - | -
3-keto-L-gulonate 6-phosphate decarboxylase | 3-keto-L-gulonate-6-phosphate + H+ -> CO2 + xu5p-L | cytosol | 4.1.1.85 | - | -
L-xylulose 5-phosphate 3-epimerase | xu5p-L -> ru5p-L | cytosol | 5.-.-.-, 5.1.3.22 | - | -
Cinnamate dioxygenase | Trans-Cinnamate + H+ + NADH + O2 -> NAD+ + Cis-3-(3-carboxyethenyl)-3,5-cyclohexadiene-1,2-diol | cytosol | 1.14.12.19 | - | -
2,3-dihydroxycinnamate dehydrogenase | Cis-3-(3-carboxyethenyl)-3,5-cyclohexadiene-1,2-diol + NAD+ -> H+ + 2,3-dihydroxicinnamic acid + NADH | cytosol | 1.3.1.87 | - | -
Cytidine hydrolase | Cytidine + H2O -> Cytosine + rib-D | cytosol | 3.2.2.3, 3.2.2.8 | - | -
2,5-diketo-D-gluconate reductase | 2,5-diketo-D-gluconate + H+ + NADPH -> NADP+ + 2-Dehydro-L-gulonate | cytosol | - | - | -
2-dehydro-L-gulonate reductase (NADH) | 2-Dehydro-L-gulonate + H+ + NADH -> idon-L + NAD+ | cytosol | - | - | -
L-idonate 5-dehydrogenase | 5-Dehydro-D-gluconate + H+ + NADH <-> idon-L + NAD+ | cytosol | 1.1.1.264, 1.1.1.366 | - | -
2-dehydro-L-gulonate reductase (NADPH) | 2-Dehydro-L-gulonate + H+ + NADPH -> NADP+ + idon-L | cytosol | - | - | -
2,5-diketo-D-gluconate reductase (NADH) | 2,5-diketo-D-gluconate + H+ + NADH -> 5-Dehydro-D-gluconate + NAD+ | cytosol | - | - | -
L-indonate 5-dehydrogenase (NADP) | 5-Dehydro-D-gluconate + H+ + NADPH -> NADP+ + idon-L | cytosol | 1.1.1.264 | - | -
2,5-diketo-D-gluconate reductase (NADPH) | 2,5-diketo-D-gluconate + H+ + NADPH -> 5-Dehydro-D-gluconate + NADP+ | cytosol | 1.1.1, 1.1.1.215 | - | -
2,3 dioxo-L-gulonate reductase | 2,3-Dioxo-L-gulonate + H+ + NADH -> 3-Dehydro-L-gulonate + NAD+ | cytosol | 1.1.1.130 | - | -
3-keto-L-gulonate kinase | 3-Dehydro-L-gulonate + ATP C10H12N5O13P3 -> ADP C10H12N5O10P2 + H+ + 3-keto-L-gulonate-6-phosphate | cytosol | 2.7.1.53 | - | -
L-fucose isomerase | fuc-L <-> fcl-L | cytosol | 5.3.1.3 | - | -
L-fuculokinase | ATP C10H12N5O13P3 + fcl-L -> ADP C10H12N5O10P2 + H+ + L-Fuculose 1-phosphate | cytosol | 2.7.1.51 | - | -
Beta-fructofuranosidase | H2O + Sucrose 6-phosphate -> D-Glucose 6-phosphate + D-Fructose | cytosol | 3.2.1.26 | - | -
Hexokinase (D-fructose:ATP) | ATP C10H12N5O13P3 + D-Fructose -> ADP C10H12N5O10P2 + H+ + D-Fructose 6-phosphate | cytosol | 2.7.1.1, 2.7.1.4 | - | -
Xylose isomerase | glc-D <-> D-Fructose | cytosol | 5.3.1.5 | - | -
Fructoselysine phosphate deglycase | Fructoselysine Phosphate + H2O <-> D-Glucose 6-phosphate + lys-L | cytosol | - | - | -
Phosphoglucomutase | D-Glucose 1-phosphate <-> D-Glucose 6-phosphate | cytosol | 5.4.2.2, 5.4.2.5, 5.4.2.8 | - | -
Alpha,alpha-trehalose-phosphate synthase (UDP-forming) | D-Glucose 6-phosphate + UDPglucose -> Alpha,alpha'-Trehalose 6-phosphate + H+ + UDP C9H11N2O12P2 | cytosol | 2.4.1.15 | - | -
Trehalose-6-phosphate hydrolase | H2O + Alpha,alpha'-Trehalose 6-phosphate -> D-Glucose 6-phosphate + glc-D | cytosol | 3.2.1.122, 3.2.1.93 | - | -
D-glucose O-acetyltransferase | Acetyl-CoA + glc-D <-> acglc-D + CoA | cytosol | 2.3.1.79 | - | -
Trehalose-phosphatase | H2O + Alpha,alpha'-Trehalose 6-phosphate -> Phosphate + Trehalose | cytosol | 3.1.3.12 | - | -
Alpha,alpha-trehalase | H2O + Trehalose -> 2 glc-D | cytosol | 3.2.1.28 | - | -
Fructose-1-phosphate kinase | ATP C10H12N5O13P3 + D-Fructose 1-phosphate -> ADP C10H12N5O10P2 + H+ + D-Fructose 1,6-bisphosphate | cytosol | 2.7.1.56 | - | -
Fructoselysine 3-epimerase | Psicoselysine <-> Fructoselysine | cytosol | - | - | -
Fructoselysine Kinase | ATP C10H12N5O13P3 + Fructoselysine -> ADP C10H12N5O10P2 + H+ + Fructoselysine Phosphate | cytosol | - | - | -
Glycerol 2-phosphate phosphatase (periplasmic) | Glycerol 2-phosphate + H2O -> Phosphate + Glycerol | periplasm | 3.1.3.19 | - | -
Galactarate dehydratase | galct-D -> H2O + 5-Dehydro-4-deoxy-D-glucarate | cytosol | 4.2.1.42 | - | -
5-dehydro-4-deoxyglucarate aldolase | 5-Dehydro-4-deoxy-D-glucarate -> Pyruvate + 2-Hydroxy-3-oxopropanoate | cytosol | 4.1.2.20 | - | -
Hydroxypyruvate isomerase | Hydroxypyruvate <-> 2-Hydroxy-3-oxopropanoate | cytosol | 5.3.1.22 | - | -
Tartronate semialdehyde reductase | 2-Hydroxy-3-oxopropanoate + H+ + NADH <-> NAD+ + (R)-Glycerate | cytosol | 1.1.1, 1.1.1.60 | - | -
L-galactonate oxidoreductase | galctn-L + NAD+ -> H+ + D-Tagaturonate + NADH | cytosol | 1.1.1. | - | -
Glucuronate isomerase (D-galacturonate) | D-Galacturonate <-> D-Tagaturonate | cytosol | 5.3.1.12 | - | -
Tagaturonate reductase | D-Altronate + NAD+ <-> H+ + D-Tagaturonate + NADH | cytosol | 1.1.1.58 | - | -
Galactonate dehydratase | galctn-D -> 2-Dehydro-3-deoxy-D-galactonate + H2O | cytosol | 4.2.1.140, 4.2.1.6 | - | -
2-dehydro-3-deoxygalactonokinase | 2-Dehydro-3-deoxy-D-galactonate + ATP C10H12N5O13P3 -> ADP C10H12N5O10P2 + H+ + 2-Dehydro-3-deoxy-D-galactonate 6-phosphate | cytosol | 2.7.1.178, 2.7.1.58 | - | -
Aldose-1-epimerase | gal-bD -> D-Galactose | periplasm | 5.1.3.3 | - | -
A-galactosidase (melibiose) | H2O + Melibiose C12H22O11 -> D-Galactose + glc-D | cytosol | 3.2.1.22 | - | -
Galactokinase | ATP C10H12N5O13P3 + D-Galactose <-> ADP C10H12N5O10P2 + H+ + Alpha-D-Galactose 1-phosphate | cytosol | 2.7.1.6 | - | -
UDPglucose--hexose-1-phosphate uridylyltransferase | Alpha-D-Galactose 1-phosphate + UDPglucose <-> D-Glucose 1-phosphate + UDPgalactose | cytosol | 2.7.7.12 | - | -
Maltodextrin phosphorylase (maltopentaose) | Maltopentaose + Phosphate <-> D-Glucose 1-phosphate + Maltotetraose | cytosol | 2.4.1.1 | - | -
Maltodextrin phosphorylase (maltohexaose) | Maltohexaose + Phosphate <-> D-Glucose 1-phosphate + Maltopentaose | cytosol | 2.4.1.1 | - | -
Amylomaltase (maltopentaose) | Maltose C12H22O11 + Maltopentaose -> Maltohexaose + glc-D | cytosol | 2.4.1.25 | - | -
Amylomaltase (maltohexaose) | Maltose C12H22O11 + Maltohexaose -> glc-D + Maltoheptaose | cytosol | 2.4.1.25 | - | -
Maltodextrin glucosidase (maltoheptaose) | H2O + Maltoheptaose -> Maltohexaose + glc-D | cytosol | 3.2.1.20 | - | -
Maltodextrin glucosidase (maltohexaose) | H2O + Maltohexaose -> glc-D + Maltopentaose | cytosol | 3.2.1.20 | - | -
Maltodextrin glucosidase (maltopentaose) | H2O + Maltopentaose -> Maltotetraose + glc-D | cytosol | 3.2.1.20, 3.2.1.74 | - | -
Amylomaltase (maltotetraose) | Maltose C12H22O11 + Maltotetraose -> glc-D + Maltopentaose | cytosol | 2.4.1.25 | - | -
Maltodextrin glucosidase (maltotetraose) | H2O + Maltotetraose -> Maltotriose C18H32O16 + glc-D | cytosol | - | - | -
Amylomaltase (maltotriose) | Maltose C12H22O11 + Maltotriose C18H32O16 -> Maltotetraose + glc-D | cytosol | 2.4.1.25 | - | -
Maltodextrin glucosidase (maltotriose) | H2O + Maltotriose C18H32O16 -> glc-D + Maltose C12H22O11 | cytosol | 3.2.1.20 | - | -
Maltose O-acetyltransferase | Acetyl-CoA + Maltose C12H22O11 <-> Acetyl-maltose + CoA | cytosol | 2.3.1.79 | - | -
UDPglucose 4-epimerase | UDPglucose <-> UDPgalactose | cytosol | 5.1.3.2 | - | -
Glucarate dehydratase | D-Glucarate -> H2O + 5-Dehydro-4-deoxy-D-glucarate | cytosol | 4.2.1.40 | - | -
Glucuronate isomerase (D-glucuronate) | D-Glucuronate <-> D-Fructuronate | cytosol | 5.3.1.12 | - | -
Mannonate oxidoreductase | D-Mannonate + NAD+ <-> H+ + D-Fructuronate + NADH | cytosol | 1.1.1.57 | - | -
2-hydroxy-6-ketonona-2,4-dienedioic acid hydrolase | H2O + 2-Hydroxy-6-oxonona-2,4-diene-1,9-dioate -> Succinate + H+ + 2-Oxopent-4-enoate | cytosol | 3.7.1.14 | - | -
Hydroxypyruvate reductase (NADH) | H+ + Hydroxypyruvate + NADH -> NAD+ + (R)-Glycerate | cytosol | 1.1.1.26, 1.1.1.29, 1.1.1.81 | - | -
Hydroxypyruvate reductase (NADPH) | H+ + Hydroxypyruvate + NADPH -> NADP+ + (R)-Glycerate | cytosol | 1.1.1, 1.1.1.79, 1.1.1.81 | - | -
Acetyl-CoA:hexanoate-CoA transferase | Acetyl-CoA + Hexanoate (n-C6:0) -> Acetate + Hexanoyl-CoA (n-C6:0CoA) | cytosol | 2.8.3.8 | - | -
B-galactosidase | H2O + Lactose C12H22O11 -> glc-D + D-Galactose | periplasm | 3.2.1.108, 3.2.1.23 | - | -
Lyxose isomerase | lyx-L -> xylu-L | cytosol | 5.3.1.- | - | -
L-xylulokinase | ATP C10H12N5O13P3 + xylu-L -> ADP C10H12N5O10P2 + H+ + xu5p-L | cytosol | 2.7.1.53 | - | -
Malate decarboxylating oxidoreductase (decarboxylating) | mal-D + NAD+ -> Pyruvate + CO2 + NADH | cytosol | 1.1.1.83 | - | -
2-O-alpha-mannosyl-6-phosphate-D-glycerate hydrolase | H2O + 2(alpha-D-Mannosyl-6-phosphate)-D-glycerate -> D-Mannose 6-phosphate + (R)-Glycerate | cytosol | 3.2.1.170 | - | -
Mannose 6-phosphate phosphatase | H2O + D-Mannose 6-phosphate -> Phosphate + D-Mannose | cytosol | - | - | -
Phosphomannomutase | D-Mannose 1-phosphate <-> D-Mannose 6-phosphate | cytosol | 5.4.2.8 | - | -
Methylmalonyl-CoA mutase | Succinyl-CoA -> (R)-Methylmalonyl-CoA | cytosol | 5.4.99.2 | - | -
Methylmalonyl-CoA epimerase | (R)-Methylmalonyl-CoA <-> (S)-Methylmalonyl-CoA | cytosol | 5.1.99.1 | - | -
Methylmalonyl-CoA decarboxylase | H+ + (S)-Methylmalonyl-CoA -> CO2 + Propanoyl-CoA | cytosol | 4.1.1.41, 4.1.1.9 | - | -
2-methylcitrate synthase | H2O + Oxaloacetate + Propanoyl-CoA -> H+ + 2-Methylcitrate + CoA | cytosol | 2.3.3.5 | - | -
2-methylcitrate dehydratase | 2-Methylcitrate -> H2O + Cis-2-Methylaconitate | cytosol | 4.2.1.79 | - | -
Phosphate acetyltransferase | Phosphate + Propanoyl-CoA -> Propanoyl phosphate + CoA | cytosol | 2.3.1.222, 2.3.1.8 | - | -
Propionate kinase | ADP C10H12N5O10P2 + Propanoyl phosphate <-> ATP C10H12N5O13P3 + Propionate (n-C3:0) | cytosol | 2.7.2.15 | - | -
Acetate-CoA ligase (ADP-forming) | ATP C10H12N5O13P3 + CoA + Propionate (n-C3:0) -> ADP C10H12N5O10P2 + Propanoyl-CoA + Phosphate | cytosol | 6.2.1.13 | - | -
D-mannonate hydrolyase | D-Mannonate -> 2-Dehydro-3-deoxy-D-gluconate + H2O | cytosol | 4.2.1.8 | - | -
2-Oxobutanoate formate lyase | 2-Oxobutanoate + CoA -> Propanoyl-CoA + Formate | cytosol | 2.3.1, 2.3.1.54 | - | -
Phenylacetate-CoA ligase | ATP C10H12N5O13P3 + CoA + Phenylacetic acid -> Diphosphate + AMP C10H12N5O7P + Phenylacetyl-CoA | cytosol | 6.2.1.30 | - | -
Phosphofructokinase | ATP C10H12N5O13P3 + tag6p-D -> tagdp-D + ADP C10H12N5O10P2 + H+ | cytosol | 2.7.1.11, 2.7.1.144, 2.7.1.56 | - | -
Phosphoglycolate phosphatase | 2-Phosphoglycolate + H2O -> Phosphate + Glycolate C2H3O3 | cytosol | 3.1.3.18 | - | -
Glycolate oxidase | Glycolate C2H3O3 + Ubiquinone-8 -> Glyoxylate + Ubiquinol-8 | cytosol | - | - | -
Glycolate oxidase | Glycolate C2H3O3 + Menaquinone 8 -> Menaquinol 8 + Glyoxylate | cytosol | - | - | -
Glycolate oxidase | 2-Demethylmenaquinone 8 + Glycolate C2H3O3 -> 2-Demethylmenaquinol 8 + Glyoxylate | cytosol | - | - | -
Phytase (periplasm) | 6 H2O + Myo-Inositol hexakisphosphate -> 6 Phosphate + Myo-Inositol | periplasm | - | - | -
Phosphopentomutase 2 (deoxyribose) | 2-Deoxy-D-ribose 1-phosphate <-> 2-Deoxy-D-ribose 5-phosphate | cytosol | 5.4.2.7 | - | -
Deoxyribose-phosphate aldolase | 2-Deoxy-D-ribose 5-phosphate -> Acetaldehyde + Glyceraldehyde 3-phosphate | cytosol | 4.1.2.4 | - | -
Phenylpropanoate Dioxygenase | H+ + NADH + O2 + Phenylpropanoate -> Cis-3-(3-carboxyethyl)-3,5-cyclohexadiene-1,2-diol + NAD+ | cytosol | 1.14.12.19 | - | -
2,3-dihydroxyphenylpropionate dehydrogenase | Cis-3-(3-carboxyethyl)-3,5-cyclohexadiene-1,2-diol + NAD+ -> H+ + 3-(2,3-Dihydroxyphenyl)propanoate + NADH | cytosol | 1.3.1.87 | - | -
Ribose 1-phosphokinase | ATP C10H12N5O13P3 + Alpha-D-Ribose 1-phosphate -> ADP C10H12N5O10P2 + H+ + D-Ribose 1,5-bisphosphate | cytosol | - | - | -
Ribose-1,5-bisphosphokinase | ATP C10H12N5O13P3 + D-Ribose 1,5-bisphosphate -> ADP C10H12N5O10P2 + 5-Phospho-alpha-D-ribose 1-diphosphate | cytosol | 2.7.4.23 | - | -
Ribose 5-phosphate phosphatase | H2O + Alpha-D-Ribose 5-phosphate -> Phosphate + rib-D | periplasm | - | - | -
L-rhamnose isomerase | L-Rhamnose <-> L-Rhamnulose | cytosol | 5.3.1.14 | - | -
Rhamnulokinase | ATP C10H12N5O13P3 + L-Rhamnulose -> ADP C10H12N5O10P2 + H+ + L-Rhamnulose 1-phosphate | cytosol | 2.7.1.5 | - | -
L(+)-tartrate dehydratase | tartr-L -> H2O + Oxaloacetate | cytosol | 4.2.1.32 | - | -
Alpha,alpha-trehalase (periplasm) | H2O + Trehalose -> 2 glc-D | periplasm | 3.2.1.28 | - | -
UDP-N-acetyl-D-galactosamine pyrophosphohydrolase (periplasm) | H2O + UDP-N-acetyl-D-galactosamine -> UMP C9H11N2O9P + N-Acetyl-D-galactosamine 1-phosphate + 2 H+ | periplasm | 3.6.1.45 | - | -
N-acetyl-D-galactosamine 1-phosphatase (periplasm) | N-Acetyl-D-galactosamine 1-phosphate + H2O -> N-Acetyl-D-galactosamine + Phosphate | periplasm | 3.1.3.10 | - | -
UDP-N-acetyl-D-glucosamine pyrophosphohydrolase (periplasm) | H2O + UDP-N-acetyl-D-glucosamine -> UMP C9H11N2O9P + N-Acetyl-D-glucosamine 1-phosphate + 2 H+ | periplasm | 3.6.1.45 | - | -
N-acetyl-D-glucosamine 1-phosphatase (periplasm) | N-Acetyl-D-glucosamine 1-phosphate + H2O -> Phosphate + N-Acetyl-D-glucosamine | periplasm | 3.1.3.10 | - | -
UDPgalactose pyrophosphohydrolase | H2O + UDPgalactose -> UMP C9H11N2O9P + Alpha-D-Galactose 1-phosphate + 2 H+ | periplasm | 3.6.1.45 | - | -
D-galactose 1-phosphatase | Alpha-D-Galactose 1-phosphate + H2O -> Phosphate + D-Galactose | periplasm | 3.1.3.94 | - | -
UDPglucose pyrophosphohydrolase | H2O + UDPglucose -> UMP C9H11N2O9P + D-Glucose 1-phosphate + 2 H+ | periplasm | 3.6.1.45, 3.6.1.8, 3.6.1.9 | - | -
UDP-D-glucuronate pyrophosphohydrolase (periplasm) | H2O + UDP-D-glucuronate -> UMP C9H11N2O9P + D-Glucuronate 1-phosphate + 2 H+ | periplasm | - | - | -
Glucuronate 1-phosphate phosphatase (periplasm) | D-Glucuronate 1-phosphate + H2O -> D-Glucuronate + Phosphate | periplasm | - | - | -
Xylulokinase | ATP C10H12N5O13P3 + xylu-D -> ADP C10H12N5O10P2 + H+ + xu5p-D | cytosol | 2.7.1.17 | - | -
Gamma-glutamyl-gamma aminobutyric acid dehydrogenase | Gamma-glutamyl-gamma-butyraldehyde + H2O + NADP+ <-> 2 H+ + NADPH + Gamma-glutamyl-gamma aminobutyric acid | cytosol | 1.2.1.- | - | -
Gamma-glutamyl-gamma-aminobutyric acid hydrolase | Gamma-glutamyl-gamma aminobutyric acid + H2O -> glu-L + 4-Aminobutanoate | cytosol | 3.5.1.94 | - | -
Gamma glutamyl putrescine synthase | ATP C10H12N5O13P3 + glu-L + Putrescine -> ADP C10H12N5O10P2 + H+ + Gamma-glutamyl-putrescine + Phosphate | cytosol | 6.3.1.11 | - | -
Gamma glutamyl putrescine oxidase | Gamma-glutamyl-putrescine + H2O + O2 -> Hydrogen peroxide + Ammonium + Gamma-glutamyl-gamma-butyraldehyde | cytosol | - | - | -

Subsystem: Alternate Carbon Metabolism